One subsystem of KBase model GCF_001610955.1, a genome-scale metabolic model of Geobacillus thermoleovorans: 3 reactions and 3 genes.
The model file names no subsystems; reactions are grouped by the subsystem or pathway that their identifiers have in BiGG, VMH, KEGG or MetaCyc, so a group may be only a fragment of its pathway.

- APS + trdrd → AMP + H+ + Sulfite + trdox in the cytosol. AMP,sulfite:thioredoxin-disulfide oxidoreductase(adenosine-5'-phosphosulfate-forming) (EC 1.8.4.10), encoded by GT3570_RS02060.
- 3 H2O + 3 NADP + H2S ⇌ 3 NADPH + 3 H+ + Sulfite in the cytosol. hydrogen-sulfide:NADP+ oxidoreductase (EC 1.8.1.2, 1.8.2.2), encoded by GT3570_RS06750 and cysI [GT3570_RS06755].
- 3-phosphoadenylylsulfate + trdrd → Adenosine 3-5-bisphosphate + H+ + Sulfite + trdox in the cytosol. adenosine 3',5'-bisphosphate,sulfite:oxidized-thioredoxin oxidoreductase (3'-phosphoadenosine-5'-phosphosulfate -forming) (EC 1.8.4.8), encoded by GT3570_RS02060.

Genes: GT3570_RS02060, GT3570_RS06750, cysI

Subsystem: Sulfur metabolism